output_orthofinder_from_LF82 (PaulineGHG/aucomana): methylaspartate cycle
Organism: an organism or community that the file does not name
8 reactions and 10 genes.

reaction | equation | compartment | EC | gene rule | PMID
Fumarate hydratase class II | (S)-malate <=> H2O + fumarate | cytosol | - | (UTI89_C4715) or (UTI89_C1799) or (UTI89_C1800) | -
Succinate dehydrogenase hydrophobic membrane anchor | an electron-transfer quinone + succinate <=> an electron-transfer quinol + fumarate | cytosol | - | UTI89_C0718 | -
Malate dehydrogenase | (S)-malate + NAD+ <=> oxaloacetate + NADH + H+ | cytosol | - | UTI89_C3667 | -
Citrate synthase | acetyl-CoA + H2O + oxaloacetate => citrate + CoA + H+ | cytosol | - | UTI89_C0715 | -
aconitate hydratase 2 | citrate <=> cis-aconitate + H2O | cytosol | - | (UTI89_C1547) or (UTI89_C0131) | -
cis-aconitate hydratase | cis-aconitate + H2O <=> D-threo-isocitrate | cytosol | - | (UTI89_C1547) or (UTI89_C0131) | -
Isocitrate dehydrogenase [NadP] | D-threo-isocitrate + NADP+ <=> 2-oxoglutarate + CO2 + NADPH | cytosol | - | UTI89_C1266 | -
Succinyl-CoA ligase [adP-forming] subunit alpha | succinate + CoA + ATP <=> succinyl-CoA + ADP + phosphate | cytosol | - | UTI89_C0724 | -